1196167.3 (emmamglass/PATHGENN): Taurine and hypotaurine metabolism
Organism: Listeria monocytogenes serotype 1/2a str. 10-4754
4 reactions and 8 genes.
The model file names no subsystems; reactions are grouped by the subsystem or pathway that their identifiers have in BiGG, VMH, KEGG or MetaCyc, so a group may be only a fragment of its pathway.
The model names genes by KEGG entries, such as lmo:lmo2434. These are probably homologs, not this organism's own genes.

reaction | equation | compartment | EC | gene rule | PMID
3-Sulfino-L-alanine carboxy-lyase | 3-Sulfinoalanine + H+ -> Hypotaurine + CO2 | cytosol | 4.1.1.15, 4.1.1.29 | lmo:lmo2434 or lmj:LMOG_03154 | -
3-Sulfo-L-Alanine Carboxy-Lyase (Taurine-Forming) | L-Cysteate + H+ -> Taurine + CO2 | cytosol | 4.1.1.-, 4.1.1.15, 4.1.1.29 | lmo:lmo2434 or lmj:LMOG_03154 | -
Acetyl-Coa:Phosphate Acetyltransferase | Phosphate + Acetyl-CoA <-> Acetylphosphate + CoA | cytosol | 2.3.1.8 | rtg:NCTC13098_06494 or lmo:lmo2103 or lia:JL58_06030 | -
Acetate Kinase (Ec:2.7.2.1) | ATP + Acetate <-> ADP + Acetylphosphate | cytosol | 2.7.2.1, 2.7.2.15 | achr:C2U31_11105 or lmn:LM5578_1727 or lmo:lmo1168 | -

Genes: lmo:lmo2434, lmj:LMOG_03154, rtg:NCTC13098_06494, lmo:lmo2103, lia:JL58_06030, achr:C2U31_11105, lmn:LM5578_1727, lmo:lmo1168